A KEGG organism pathway
Organism: Weissella diestrammenae (Prokaryotes > Bacteria > Bacilli > Weissella)
The steps and any description are KEGG's general ones. This genome's genes are matched to them by orthology.

Reaction sequence 1
1) ADP => dADP. dADP + Thioredoxin disulfide + H2O <=> Thioredoxin + ADP (R02017, EC 1.17.4.1). Catalysed by ribonucleoside-diphosphate reductase alpha chain: nrdE (H9L19_01160); ribonucleoside-diphosphate reductase beta chain: nrdF (H9L19_01155).
2) dADP <=> dATP. ATP + dADP <=> ADP + dATP (R01137, EC 2.7.4.6). Catalysed by nucleoside-diphosphate kinase: ndk (H9L19_00225).
3) New starting compound: GDP => dGDP. dGDP + Thioredoxin disulfide + H2O <=> GDP + Thioredoxin (R02019, EC 1.17.4.1). Catalysed by ribonucleoside-diphosphate reductase alpha chain: nrdE; ribonucleoside-diphosphate reductase beta chain: nrdF.
4) dGDP <=> dGTP. ATP + dGDP <=> ADP + dGTP (R01857, EC 2.7.4.6). Catalysed by nucleoside-diphosphate kinase: ndk.
5) New starting compound: CDP => dCDP. dCDP + Thioredoxin disulfide + H2O <=> Thioredoxin + CDP (R02024, EC 1.17.4.1). Catalysed by ribonucleoside-diphosphate reductase alpha chain: nrdE; ribonucleoside-diphosphate reductase beta chain: nrdF.
6) dCDP <=> dCTP. ATP + dCDP <=> ADP + dCTP (R02326, EC 2.7.4.6). Catalysed by nucleoside-diphosphate kinase: ndk.
7) New starting compound: UDP <=> dUDP. dUDP + Thioredoxin disulfide + H2O <=> Thioredoxin + UDP (R02018, EC 1.17.4.1). Catalysed by ribonucleoside-diphosphate reductase alpha chain: nrdE; ribonucleoside-diphosphate reductase beta chain: nrdF.
8) dUDP <=> dUTP. ATP + dUDP <=> ADP + dUTP (R02331, EC 2.7.4.6). Catalysed by nucleoside-diphosphate kinase: ndk.

Reaction sequence 2
1) UDP <=> dUDP. Reaction R02018 (nrdE, nrdF), as in step 7 of reaction sequence 1.
2) dUDP <=> dUTP. Reaction R02331 (ndk), as in step 8 of reaction sequence 1.
3) dUTP => dUMP. dUTP + H2O <=> dUMP + Diphosphate (R02100, EC 3.6.1.23). Catalysed by dUTP diphosphatase: H9L19_04880.
4) dUMP => dTMP. dUMP + 5,10-Methylenetetrahydrofolate <=> Dihydrofolate + dTMP (R02101, EC 2.1.1.45). Catalysed by thymidylate synthase: H9L19_03770.
5) dTMP => dTDP. ATP + dTMP <=> ADP + dTDP (R02094, EC 2.7.4.9). Catalysed by dTMP kinase: H9L19_04315.
6) dTDP <=> dTTP. ATP + dTDP <=> ADP + dTTP (R02093, EC 2.7.4.6). Catalysed by nucleoside-diphosphate kinase: ndk.

Reaction sequence 3
1) IMP => Xanthosine 5'-phosphate. IMP + NAD+ + H2O <=> Xanthosine 5'-phosphate + NADH + H+ (R01130, EC 1.1.1.205). Catalysed by IMP dehydrogenase: H9L19_06990.
2) Xanthosine 5'-phosphate => GMP. ATP + Xanthosine 5'-phosphate + Ammonia <=> AMP + Diphosphate + GMP (R01230, EC 6.3.5.2). Catalysed by GMP synthase (glutamine-hydrolysing): guaA (H9L19_03560). Alternatively: ATP + Xanthosine 5'-phosphate + L-Glutamine + H2O <=> AMP + Diphosphate + GMP + L-Glutamate (R01231, EC 6.3.5.2). Catalysed by GMP synthase (glutamine-hydrolysing): guaA.
3) GMP <=> GDP. ATP + GMP <=> ADP + GDP (R00332, EC 2.7.4.8). Catalysed by guanylate kinase: H9L19_02180, gmk (H9L19_06010).
4) GDP <=> GTP. ATP + GDP <=> ADP + GTP (R00330, EC 2.7.4.6). Catalysed by nucleoside-diphosphate kinase: ndk.

Reaction sequence 4
1) IMP => N6-(1,2-Dicarboxyethyl)-AMP. GTP + IMP + L-Aspartate <=> GDP + Orthophosphate + N6-(1,2-Dicarboxyethyl)-AMP (R01135, EC 6.3.4.4). Catalysed by adenylosuccinate synthase: H9L19_05090.
2) N6-(1,2-Dicarboxyethyl)-AMP => AMP. N6-(1,2-Dicarboxyethyl)-AMP <=> Fumarate + AMP (R01083, EC 4.3.2.2). Catalysed by adenylosuccinate lyase: H9L19_00640.
3) AMP <=> ADP. ATP + AMP <=> 2 ADP (R00127, EC 2.7.4.3). Catalysed by adenylate kinase: H9L19_02730.
4) ADP <=> ATP. ATP + NDP <=> ADP + Nucleoside triphosphate (R00331, EC 2.7.4.6). Catalysed by nucleoside-diphosphate kinase: ndk.

Reaction sequence 5 (genes listed for only part of it)
1) UMP <=> UDP. ATP + UMP <=> ADP + UDP (R00158, EC 2.7.4.22). Catalysed by uridylate kinase: H9L19_00705.
2) UDP <=> UTP. ATP + UDP <=> ADP + UTP (R00156, EC 2.7.4.6). Catalysed by nucleoside-diphosphate kinase: ndk.
3) UTP => CTP. Reaction R00571 or R00573. No gene is listed for this step.
4) CTP <=> CDP. ATP + CDP <=> ADP + CTP (R00570, EC 2.7.4.6). Catalysed by nucleoside-diphosphate kinase: ndk.

Further reactions
  IMP => Inosine. IMP + H2O <=> Inosine + Orthophosphate (R01126, EC 3.1.3.5). Catalysed by 5'-nucleotidase: H9L19_00190.
  AMP => Adenosine. AMP + H2O <=> Adenosine + Orthophosphate (R00183, EC 3.1.3.5). Catalysed by 5'-nucleotidase: H9L19_00190.
  GMP => Guanosine. GMP + H2O <=> Guanosine + Orthophosphate (R01227, EC 3.1.3.5). Catalysed by 5'-nucleotidase: H9L19_00190.
  Adenine <=> AMP. AMP + Diphosphate <=> Adenine + 5-Phospho-alpha-D-ribose 1-diphosphate (R00190, EC 2.4.2.7). Catalysed by adenine phosphoribosyltransferase: H9L19_00755.
  Hypoxanthine => IMP. IMP + Diphosphate <=> Hypoxanthine + 5-Phospho-alpha-D-ribose 1-diphosphate (R01132, EC 2.4.2.8). Catalysed by hypoxanthine phosphoribosyltransferase: hpt (H9L19_03995), hpt (H9L19_05095).
  dGMP => Deoxyguanosine. dGMP + H2O <=> Deoxyguanosine + Orthophosphate (R01968, EC 3.1.3.5). Catalysed by 5'-nucleotidase: H9L19_00190.
  Guanine => GMP. GMP + Diphosphate <=> Guanine + 5-Phospho-alpha-D-ribose 1-diphosphate (R01229, EC 2.4.2.22, 2.4.2.8). Catalysed by hypoxanthine phosphoribosyltransferase: hpt; xanthine phosphoribosyltransferase: H9L19_04240.
  dGMP <=> dGDP. ATP + dGMP <=> ADP + dGDP (R02090, EC 2.7.4.8). Catalysed by guanylate kinase: H9L19_02180, gmk.
  Cytosine => Uracil. Cytosine + H2O <=> Uracil + Ammonia (R00974, EC 3.5.4.1). Catalysed by cytosine/creatinine deaminase: codA (H9L19_01965).
  Uracil => UMP. UMP + Diphosphate <=> Uracil + 5-Phospho-alpha-D-ribose 1-diphosphate (R00966, EC 2.4.2.9). Catalysed by uracil phosphoribosyltransferase: upp (H9L19_02940); pyrimidine operon attenuation protein / uracil phosphoribosyltransferase: pyrR (H9L19_06575).
  UMP => Uridine. UMP + H2O <=> Uridine + Orthophosphate (R00963, EC 3.1.3.5). Catalysed by 5'-nucleotidase: H9L19_00190.
  Uridine => UMP. ATP + Uridine <=> ADP + UMP (R00964, EC 2.7.1.48). Catalysed by uridine kinase: udk (H9L19_00310).
  Uridine => UMP. GTP + Uridine <=> GDP + UMP (R00968, EC 2.7.1.48). Catalysed by uridine kinase: udk.
  CMP => Cytidine. CMP + H2O <=> Cytidine + Orthophosphate (R00511, EC 3.1.3.5). Catalysed by 5'-nucleotidase: H9L19_00190.
  Cytidine => CMP. ATP + Cytidine <=> ADP + CMP (R00513, EC 2.7.1.48). Catalysed by uridine kinase: udk.
  CMP <=> CDP. ATP + CMP <=> ADP + CDP (R00512, EC 2.7.4.25). Catalysed by CMP/dCMP kinase: H9L19_00530.
  Cytidine => CMP. GTP + Cytidine <=> GDP + CMP (R00517, EC 2.7.1.48). Catalysed by uridine kinase: udk.
  dCMP => dUMP. dCMP + H2O <=> dUMP + Ammonia (R01663, EC 3.5.4.12). Catalysed by dCMP deaminase: H9L19_03765.
  dUMP => dUDP. ATP + dUMP <=> ADP + dUDP (R02098, EC 2.7.4.9). Catalysed by dTMP kinase: H9L19_04315.
  dUMP => Deoxyuridine. dUMP + H2O <=> Deoxyuridine + Orthophosphate (R02102, EC 3.1.3.5). Catalysed by 5'-nucleotidase: H9L19_00190.
  Deoxyuridine => dUMP. ATP + Deoxyuridine <=> ADP + dUMP (R02099, EC 2.7.1.21). Catalysed by thymidine kinase: H9L19_02965.
  dCMP => Deoxycytidine. dCMP + H2O <=> Deoxycytidine + Orthophosphate (R01664, EC 3.1.3.5). Catalysed by 5'-nucleotidase: H9L19_00190.
  dCMP <=> dCDP. ATP + dCMP <=> ADP + dCDP (R01665, EC 2.7.4.25). Catalysed by CMP/dCMP kinase: H9L19_00530.
  dTMP => Thymidine. dTMP + H2O <=> Thymidine + Orthophosphate (R01569, EC 3.1.3.5). Catalysed by 5'-nucleotidase: H9L19_00190.
  Thymidine => dTMP. ATP + Thymidine <=> ADP + dTMP (R01567, EC 2.7.1.21). Catalysed by thymidine kinase: H9L19_02965.
  Xanthine => Xanthosine 5'-phosphate. Xanthosine 5'-phosphate + Diphosphate <=> Xanthine + 5-Phospho-alpha-D-ribose 1-diphosphate (R02142, EC 2.4.2.22, 2.4.2.8). Catalysed by hypoxanthine phosphoribosyltransferase: hpt; xanthine phosphoribosyltransferase: H9L19_04240.
  Xanthosine 5'-phosphate => Xanthosine. Xanthosine 5'-phosphate + H2O <=> Xanthosine + Orthophosphate (R02719, EC 3.1.3.5). Catalysed by 5'-nucleotidase: H9L19_00190.
  ATP => dATP. ATP + Formate <=> dATP + CO2 + H2O (R11634, EC 1.1.98.6). Catalysed by ribonucleoside-triphosphate reductase (formate): nrdD (H9L19_00650).
  GTP => dGTP. GTP + Formate <=> dGTP + CO2 + H2O (R11633, EC 1.1.98.6). Catalysed by ribonucleoside-triphosphate reductase (formate): nrdD.
  UTP => dUTP. UTP + Formate <=> dUTP + CO2 + H2O (R11635, EC 1.1.98.6). Catalysed by ribonucleoside-triphosphate reductase (formate): nrdD.
  CTP => dCTP. CTP + Formate <=> dCTP + CO2 + H2O (R11636, EC 1.1.98.6). Catalysed by ribonucleoside-triphosphate reductase (formate): nrdD.
  XTP => Xanthosine 5'-phosphate. XTP + H2O <=> Xanthosine 5'-phosphate + Diphosphate (R02720, EC 3.6.1.66). Catalysed by XTP/dITP diphosphohydrolase: H9L19_00665, H9L19_07615.
  dIDP <=> dITP. ATP + dIDP <=> ADP + dITP (R03530, EC 2.7.4.6). Catalysed by nucleoside-diphosphate kinase: ndk.
  dITP => 2'-Deoxyinosine 5'-phosphate. dITP + H2O <=> 2'-Deoxyinosine 5'-phosphate + Diphosphate (R03531, EC 3.6.1.66). Catalysed by XTP/dITP diphosphohydrolase: H9L19_00665, H9L19_07615.
  2'-Deoxyinosine 5'-phosphate => Deoxyinosine. 2'-Deoxyinosine 5'-phosphate + H2O <=> Deoxyinosine + Orthophosphate (R12958, EC 3.1.3.5). Catalysed by 5'-nucleotidase: H9L19_00190.
  IDP <=> ITP. ATP + IDP <=> ADP + ITP (R00722, EC 2.7.4.6). Catalysed by nucleoside-diphosphate kinase: ndk.
  dAMP <=> dADP. ATP + dAMP <=> ADP + dADP (R01547, EC 2.7.4.3). Catalysed by adenylate kinase: H9L19_02730.
  dAMP => Deoxyadenosine. dAMP + H2O <=> Deoxyadenosine + Orthophosphate (R02088, EC 3.1.3.5). Catalysed by 5'-nucleotidase: H9L19_00190.

Name of this pathway: Nucleotide metabolism - Weissella diestrammenae
KEGG pathway wdi01232
Class: Pathway map

Modules complete in this genome
  Adenine ribonucleotide biosynthesis, IMP => ADP,ATP (M00049)
  Guanine ribonucleotide biosynthesis, IMP => GDP,GTP (M00050)
  Deoxyribonucleotide biosynthesis, ADP/GDP/CDP/UDP => dATP/dGTP/dCTP/dUTP (M00053)
  Pyrimidine deoxyribonucleotide biosynthesis, UDP => dTTP (M00938)
